One subsystem of YL31 (AGStecher/OMM12-Resource), a genome-scale metabolic model of Flavonifractor plautii: 29 reactions and 9 genes.

reaction | equation | compartment | EC | gene rule | PMID
L-Glutamate:NAD+ oxidoreductase (deaminating) | H2O + NAD + L-Glutamate ⇌ H+ + NH3 + NADH + 2-Oxoglutarate | cytosol | 1.4.1.3 | QQR06614_1 | -
acetyl-CoA:oxaloacetate C-acetyltransferase (thioester-hydrolysing) | H2O + Acetyl-CoA + Oxaloacetate → H+ + CoA + Citrate | cytosol | 2.3.3.3, 2.3.3.16, 2.3.3.1, 4.1.3.7 | QQR06622_1 | -
citrate hydroxymutase | Citrate ⇌ Isocitrate | cytosol | 4.2.1.3, 4.2.1.4 | QQR05661_1 | -
Isocitrate:NADP+ oxidoreductase (decarboxylating) | NADP + Isocitrate → CO2 + 2-Oxoglutarate + NADPH | cytosol | 1.1.1.42 | QQR07175_1 | -
Isocitrate:NADP+ oxidoreductase (decarboxylating) | NADP + Isocitrate ⇌ H+ + NADPH + Oxalosuccinate | cytosol | 1.1.1.42 | QQR07175_1 | -
oxalosuccinate carboxy-lyase (2-oxoglutarate-forming) | H+ + Oxalosuccinate → CO2 + 2-Oxoglutarate | cytosol | 1.1.1.42 | QQR07175_1 | -
Isocitrate:NADP+ oxidoreductase | NADP + D-threo-Isocitric acid ⇌ H+ + NADPH + Oxalosuccinate | cytosol | 1.1.1.42 | QQR07175_1 | -
Isocitrate:NADP+ oxidoreductase | NADP + D-erythro-Isocitric acid ⇌ H+ + NADPH + Oxalosuccinate | cytosol | 1.1.1.42 | QQR07175_1 | -
isocitrate hydro-lyase (cis-aconitate-forming) | Isocitrate ⇌ H2O + cis-Aconitate | cytosol | 4.2.1.3, 4.2.1.4 | QQR05661_1 | -
citrate hydro-lyase (cis-aconitate-forming) | Citrate ⇌ H2O + cis-Aconitate | cytosol | 4.2.1.3, 4.2.1.4 | QQR05661_1 | -
isocitrate hydro-lyase (cis-aconitate-forming) | D-threo-Isocitric acid ⇌ H2O + cis-Aconitate | cytosol | 4.2.1.3, 4.2.1.4 | QQR05661_1 | -
isocitrate hydro-lyase (cis-aconitate-forming) | D-erythro-Isocitric acid ⇌ H2O + cis-Aconitate | cytosol | 4.2.1.3, 4.2.1.4 | QQR05661_1 | -
citrate hydroxymutase | Citrate ⇌ D-threo-Isocitric acid | cytosol | 4.2.1.3, 4.2.1.4 | QQR05661_1 | -
Isocitrate:NADP+ oxidoreductase (decarboxylating) | NADP + D-threo-Isocitric acid → CO2 + 2-Oxoglutarate + NADPH | cytosol | 1.1.1.42 | QQR07175_1 | -
citrate hydroxymutase | Citrate ⇌ D-erythro-Isocitric acid | cytosol | 4.2.1.3, 4.2.1.4 | QQR05661_1 | -
Isocitrate:NADP+ oxidoreductase (decarboxylating) | NADP + D-erythro-Isocitric acid → CO2 + 2-Oxoglutarate + NADPH | cytosol | 1.1.1.42 | QQR07175_1 | -
(R)-Methylmalonyl-CoA CoA-carbonylmutase | L-methylmalonyl-CoA ⇌ Succinyl-CoA | cytosol | 5.4.99.2 | - | -
Succinate:CoA ligase (ADP-forming) | ATP + CoA + Succinate ⇌ Phosphate + ADP + Succinyl-CoA | cytosol | 6.2.1.5 | - | -
(S)-malate hydro-lyase (fumarate-forming) | L-Malate ⇌ H2O + Fumarate | cytosol | 4.2.1.2 | QQR04699_1 or QQR07463_1 or QQR07523_1 | -
fumarate reductase | Fumarate + Menaquinol 8 → Succinate + Menaquinone 8 | cytosol | 1.3.5.1 | QQR05997_1 | -
fumarate reductase complex (i.e. FRD, involved in anaerobic respiration, repressed in aerobic respiration) | Succinate + Ubiquinone-8 → Fumarate + Ubiquinol-8 | cytosol | 1.3.5.1 | - | -
fumarate reductase | Fumarate + 2-Demethylmenaquinol 8 → Succinate + 2-Demethylmenaquinone 8 | cytosol | 1.3.5.1 | QQR05997_1 | -
Succinic dehydrogenase | Succinate + Ubiquinone-6 → Fumarate + Ubiquinol-6 | cytosol | 1.3.5.1 | - | -
succinate dehydrogenase (menaquinol 7:0 proton) | Fumarate [cytosol] + mql7 [extracellular space] ⇌ Succinate [cytosol] + Menaquinone 7 [extracellular space] | several | 1.3.5.1 | QQR05997_1 | -
succinate dehydrogenase (methylmenaquinol 7: 0proton) | Fumarate [cytosol] + methymenaquinol 7 [extracellular space] → Succinate [cytosol] + methylmenaquinone 7 [extracellular space] | several | 1.3.5.1 | QQR05997_1 | -
Propanoyl-CoA:carbon-dioxide ligase (ADP-forming) | ATP + H2CO3 + Propionyl-CoA → Phosphate + H+ + ADP + D-methylmalonyl-CoA | cytosol | 6.4.1.3 | QQR06293_1 | -
Methylmalonyl-CoA epimerase | L-methylmalonyl-CoA ⇌ D-methylmalonyl-CoA | cytosol | 5.1.99.1 | - | -
Itaconate:CoA ligase (ADP-forming) | H+ + ATP + CoA + Itaconate ⇌ Phosphate + ADP + Itaconyl-CoA | cytosol | 6.2.1.5 | - | -
butanoyl-CoA:carbon-dioxide ligase (ADP-forming) | 4 H+ + ATP + H2CO3 + Butyryl-CoA → Phosphate + ADP + Ethylmalonyl-CoA | cytosol | 6.4.1.3 | QQR06293_1 | -

Subsystem: methylaspartate cycle